# Nucleotide excision repair - Francisella tularensis subsp. holarctica LVS
KEGG pathway ftl03420
Organism: Francisella tularensis subsp. holarctica LVS (Prokaryotes > Bacteria > other Gammaproteobacteria > Francisella)
The steps and any description are KEGG's general ones. This genome's genes are matched to them by orthology.
Class: Genetic Information Processing > Replication and repair

Genes
- FTL_0917: Transcription-repair coupling factor,ATP-dependent [K03723; EC 5.6.2.4]
- FTL_1473: DNA excision repair enzyme, subunit A [K03701]
- FTL_0745: DNA excision repair enzyme, subunit B (UvrABC system protein B) [K03702]
- FTL_1448: DNA excision repair enzyme, subunit C (UvrABC system protein A) [K03703]
- FTL_1656: DNA helicase II [K03657; EC 5.6.2.4]
- FTL_1666: DNA polymerase I [K02335; EC 2.7.7.7]
- FTL_0676: DNA ligase [K01972; EC 6.5.1.2]
